Published model iMM1415: Heme Degradation
Organism: Mus musculus
2 reactions and 4 genes.
The model file names no subsystems; reactions are grouped by the subsystem or pathway that their identifiers have in BiGG, VMH, KEGG or MetaCyc, so a group may be only a fragment of its pathway.

1. Heme oxygenase 1 (HOXG), EC 1.14.99.3
   5 H+ + 3 NADPH + 3 O2 + Protoheme C34H30FeN4O4 -> Biliverdin cytosol + Carbon monoxide + Fe2+ + 3 H2O + 3 NADP+  (cytosol)
   Genes: Hmox1 or Hmox2

2. Nad(p)h biliverdin reductase (BILIRED), EC 1.3.1.24
   Biliverdin cytosol + H+ + NADPH -> Bilirubin cytosol + NADP+  (cytosol)
   Genes: Blvrb or Blvra

Genes: Blvrb, Blvra, Hmox1, Hmox2